Cardiolipin Biosynthesis CL(15:0/i-17:0/19:0/24:0) (SMP0663705)

Organism: Rattus norvegicus
Category: Metabolite Pathway / Metabolic
Propagated by homology from SMP0223192

Summary:
Cardiolipin (CL) is an important component of the inner mitochondrial membrane where it constitutes about 20% of the total lipid composition. It is essential for the optimal function of numerous enzymes that are involved in mitochondrial energy metabolism (Wikipedia). Cardiolipin biosynthesis occurs mainly in the mitochondria, but there also exists an alternative synthesis route for CDP-diacylglycerol that takes place in the endoplasmic reticulum. This second route may supplement this pathway. All membrane-localized enzymes are coloured dark green in the image. First, dihydroxyacetone phosphate (or glycerone phosphate) from glycolysis is used by the cytosolic enzyme glycerol-3-phosphate dehydrogenase [NAD(+)] to synthesize sn-glycerol 3-phosphate. Second, the mitochondrial outer membrane enzyme glycerol-3-phosphate acyltransferase esterifies an acyl-group to the sn-1 position of sn-glycerol 3-phosphate to form 1-acyl-sn-glycerol 3-phosphate (lysophosphatidic acid or LPA). Third, the enzyme 1-acyl-sn-glycerol-3-phosphate acyltransferase converts LPA into phosphatidic acid (PA or 1,2-diacyl-sn-glycerol 3-phosphate) by esterifying an acyl-group to the sn-2 position of the glycerol backbone. PA is then transferred to the inner mitochondrial membrane to continue cardiolipin synthesis. Fourth, magnesium-dependent phosphatidate cytidylyltransferase catalyzes the conversion of PA into CDP-diacylglycerol. Fifth, CDP-diacylglycerol--glycerol-3-phosphate 3-phosphatidyltransferase synthesizes phosphatidylglycerophosphate (PGP). Sixth, phosphatidylglycerophosphatase and protein-tyrosine phosphatase dephosphorylates PGP to form phosphatidylglycerol (PG). Last, cardiolipin synthase catalyzes the synthesis of cardiolipin by transferring a phosphatidyl group from a second CDP-diacylglycerol to PG. It requires a divalent metal cation cofactor.

References:
PMID 15057822, PMID 22673903, PMID 15489334, PMID 15632090